Reactions with no subsystem in an organism or community that the file does not name
Subsystem of CONCOCT_32 (gzampieri/syntrophy), a genome-scale metabolic model of an organism or community that the file does not name. It holds 167 reactions and 40 genes.

1. Acetyl-CoA:glycine C-acetyltransferase, EC 2.3.1.29
   Acetyl-CoA + Glycine ⇌ CoA + 2-Amino-acetoacetate  (cytosol)
   Genes: CONCOCT_32__contig1515_169

2. Acetyl-CoA:citrate CoA-transferase, EC 2.8.3.10
   H+ + Acetyl-CoA + Citrate → Acetate + (3S)-Citryl-CoA  (cytosol)
   Genes: CONCOCT_32__11897_200

3. 10-Formyltetrahydrofolate:L-glutamate ligase (ADP-forming), EC 6.3.2.12
   ATP + L-Glutamate + 10-Formyltetrahydrofolate → H+ + ADP + Phosphate + 10-Formyl-THF-L-glutamate  (cytosol)
   Genes: CONCOCT_32__11897_38

4. 10-Formyltetrahydrofolyl L-glutamate:L-glutamate gamma-ligase (ADP-forming), EC 6.3.2.17
   ATP + L-Glutamate + 10-Formyl-THF-L-glutamate → H+ + ADP + Phosphate + 10-Formyl-THF-polyglutamate  (cytosol)
   Genes: CONCOCT_32__11897_38

5. 3-methyl-2-oxobutanoate:[dihydrolipoyllysine-residue (2-methylpropanoyl)transferase] lipoyllysine 2-oxidoreductase (decarboxylating, acceptor-2-methylpropanoylating), EC 1.2.4.4, 1.2.4.3
   H+ + 3-Methyl-2-oxobutanoate + Lipoamide → CO2 + S-(2-Methylpropionyl)-dihydrolipoamide  (cytosol)
   Genes: CONCOCT_32__contig91_114 and CONCOCT_32__contig91_115

6. CTP:Sedoheptulose 7-phosphate 1-phosphotransferase, EC 2.7.1.11
   CTP + Sedoheptulose7-phosphate → H+ + CDP + Sedoheptulose 1,7-bisphosphate  (cytosol)
   Genes: CONCOCT_32__contig91_57

7. UTP:Sedoheptulose 7-phosphate 1-phosphotransferase, EC 2.7.1.11
   UTP + Sedoheptulose7-phosphate → H+ + UDP + Sedoheptulose 1,7-bisphosphate  (cytosol)
   Genes: CONCOCT_32__contig91_57

8. ITP:Sedoheptulose 7-phosphate 1-phosphotransferase, EC 2.7.1.11
   ITP + Sedoheptulose7-phosphate → H+ + IDP + Sedoheptulose 1,7-bisphosphate  (cytosol)
   Genes: CONCOCT_32__contig91_57

9. Pyrimidine-nucleoside:orthophosphate alpha-D-ribosyltransferase, EC 2.4.2.3, 2.4.2.2
   Phosphate + N-D-Ribosylpyrimidine → H+ + Ribose 1-phosphate + Pyrimidine  (cytosol)
   Genes: CONCOCT_32__contig91_168

10. Glutaryl-CoA:dihydrolipoamide S-succinyltransferase, EC 2.3.1.61
   Dihydrolipoamide + Glutaryl-CoA ⇌ H+ + CoA + S-Glutaryldihydrolipoamide  (cytosol)
   Genes: CONCOCT_32__contig91_113

11. branched chain alpha-keto acid dehydrogenase E2 subunit (din3), EC 2.3.1.168
   Dihydrolipoamide + 2-Methylbutyryl-CoA ⇌ CoA + S-(2-Methylbutanoyl)-dihydrolipoamide  (cytosol)
   Genes: CONCOCT_32__contig91_113

12. alpha-D-Hexose 1-phosphate 1,6-phosphomutase, EC 5.4.2.2, 2.7.5.1
   alpha-D-Hexose 1-phosphate ⇌ alpha-D-Hexose 6-phosphate  (cytosol)
   Genes: CONCOCT_32__contig91_117

13. beta-D-Galactosyl-1,4-beta-D-glucosylceramide N-acetylhexosaminohydrolase, EC 3.2.1.52, 3.2.1.29, 3.2.1.30
   H2O + GA2 → N-Acetyl-D-chondrosamine + LacCer  (cytosol)
   Genes: CONCOCT_32__contig1515_278 or CONCOCT_32__contig1515_284

14. ATP:branched-chain-fatty-acid 1-phosphotransferase, EC 2.7.2.7, 2.7.2.1, 2.7.2.15, 2.7.2.14
   H+ + ATP + Isobutyrate ⇌ ADP + 2-Methylpropionyl phosphate  (cytosol)
   Genes: CONCOCT_32__contig91_197 or CONCOCT_32__contig91_54

15. branched chain alpha-keto acid dehydrogenase E2 subunit (din3), EC 2.3.1.168
   Isovaleryl-CoA + Dihydrolipoamide ⇌ CoA + S-(3-Methylbutanoyl)-dihydrolipoamide  (cytosol)
   Genes: CONCOCT_32__contig91_113

16. N-Acetylmuramoyl-Ala amidohydrolase, EC 3.5.1.28, 3.4.19.10
   H2O + N-Acetylmuramoyl-Ala ⇌ L-Alanine + N-Acetyl-D-muramoate  (cytosol)

17. Bacterial Gram-positive biomass reaction
   0.00516549 TPP + 36.5026 H2O + 41.3099 ATP + 0.00516549 NAD + 0.00516549 GSH + 0.00516549 NADP + 0.00516549 FAD + 0.131709 L-Methionine + 0.00516549 S-Adenosyl-L-methionine + 0.00516549 CoA + 0.25153 L-Serine + 0.302882 L-Glutamine + 0.302882 L-Glutamate + 0.0434226 UTP + 0.31049 L-Alanine + 0.475007 Glycine + 0.0652348 GTP + 0.375631 L-Lysine + 0.172125 L-Aspartate + 0.172125 L-Asparagine + 0.00516549 Riboflavin + 0.0401911 CTP + 0.0632392 L-Tryptophan + 0.21682 L-Threonine + 0.0660921 L-Cysteine + 0.00516549 Tetrahydrofolate + 0.00516549 10-Formyltetrahydrofolate + 0.0142772 dATP + 0.02779 dGTP + 0.0142772 TTP + 0.02779 dCTP + 0.00189231 Bactoprenyl diphosphate + 0.00516549 Heme + 0.00729432 Mn2+ + 0.00729432 Zn2+ + 0.224428 L-Arginine + 0.00516549 Putrescine + 0.0950965 L-Histidine + 0.186865 L-Proline + 0.00729432 Co2+ + 0.357087 L-Valine + 0.00516549 Spermidine + 0.00729432 fe3 + 0.00729432 Ca2+ + 0.00729432 Cu2+ + 0.00729432 Fe2+ + 0.00729432 K+ + 0.128856 L-Tyrosine + 0.313819 L-Isoleucine + 0.403209 L-Leucine + 0.204458 L-Phenylalanine + 0.00516549 ACP + 0.00729432 Sulfate + 0.00729432 Mg + 0.00729432 Cl- + 0.00516549 5-Methyltetrahydrofolate + 0.00516549 Pyridoxal phosphate + 0.00516549 Calomide + 0.00516549 Siroheme + 0.00868944 Phosphatidylglycerol dioctadecanoyl + 0.00868944 Stearoylcardiolipin (B. subtilis) + 0.00868944 Diisoheptadecanoylphosphatidylglycerol + 0.00868944 Isoheptadecanoylcardiolipin (B. subtilis) + 0.00868944 Dianteisoheptadecanoylphosphatidylglycerol + 0.00868944 Anteisoheptadecanoylcardiolipin (B. subtilis) + 0.00868944 phosphatidylethanolamine dioctadecanoyl + 0.00868944 Dianteisoheptadecanoylphosphatidylethanolamine + 0.00868944 Diisoheptadecanoylphosphatidylethanolamine + 0.00189231 tcam + 0.00189231 Peptidoglycan polymer (n subunits) + 0.00189231 glycerol teichoic acid (n=45), linked, unsubstituted + 0.00189231 glycerol teichoic acid (n=45), linked, D-ala substituted + 0.00189231 glycerol teichoic acid (n=45), linked, glucose substituted + 0.00189231 Stearoyllipoteichoic acid (n=24), linked, unsubstituted + 0.00189231 Isoheptadecanoyllipoteichoic acid (n=24), linked, unsubstituted + 0.00189231 Anteisoheptadecanoyllipoteichoic acid (n=24), linked, unsubstituted + 0.00189231 Stearoyllipoteichoic acid (n=24), linked, glucose substituted + 0.00189231 Isoheptadecanoyllipoteichoic acid (n=24), linked, glucose substituted + 0.00189231 Anteisoheptadecanoyllipoteichoic acid (n=24), linked, glucose substituted + 0.00189231 Stearoyllipoteichoic acid (n=24), linked, N-acetyl-D-glucosamine + 0.00189231 Isoheptadecanoyllipoteichoic acid (n=24), linked, N-acetyl-D-glucosamine + 0.00189231 Anteisoheptadecanoyllipoteichoic acid (n=24), linked, N-acetyl-D-glucosamine + 0.00189231 Stearoyllipoteichoic acid (n=24), linked, D-alanine substituted + 0.00189231 Isoheptadecanoyllipoteichoic acid (n=24), linked, D-alanine substituted + 0.00189231 Anteisoheptadecanoyllipoteichoic acid (n=24), linked, D-alanine substituted → 41.257 H+ + 41.257 ADP + 41.2497 Phosphate + 0.285898 PPi + 0.00516549 apo-ACP + 0.00516549 Dimethylbenzimidazole + 0.00516549 Cobinamide + 0.00756924 Peptidoglycan polymer (n-1 subunits) + Biomass  (cytosol)

18. Teichoic acid (unsubstituted) export, EC 7.5.2.4, 3.6.3.40
   Peptidoglycan polymer (n-1 subunits) + Prenol-45n teichoic acid ⇌ H+ + Undecaprenylphosphate + glycerol teichoic acid (n=45), linked, unsubstituted  (cytosol)

19. Teichoic acid (glucose substituted) export, EC 7.5.2.4, 3.6.3.40
   Peptidoglycan polymer (n-1 subunits) + Prenol-45n teichoic acid-glucose substituted ⇌ H+ + Undecaprenylphosphate + glycerol teichoic acid (n=45), linked, glucose substituted  (cytosol)

20. Teichoic acid (D-alanine substituted) export, EC 7.5.2.4, 3.6.3.40
   Peptidoglycan polymer (n-1 subunits) + Prenol-45n teichoic acid-alanine substituted ⇌ H+ + Undecaprenylphosphate + glycerol teichoic acid (n=45), linked, D-ala substituted  (cytosol)

21. Peptidoglycan subunit synthesis
   Undecaprenyl-diphospho-N-acetylmuramoyl--N-acetylglucosamine-L-ala-D-glu-meso-2-6-diaminopimeloyl-D-ala-D-ala + Peptidoglycan polymer (n-1 subunits) ⇌ Bactoprenyl diphosphate + Peptidoglycan polymer (n subunits)  (cytosol)

22. 3-Phospho-D-erythronate hydro-lyase, EC 4.2.1.11
   3-Phospho-D-erythronate ⇌ H2O + Phosphoenol-4-deoxy-3-tetrulosonate  (cytosol)
   Genes: CONCOCT_32__contig1515_59

23. D-xylulose-5-phosphate:thiamin diphosphate glycolaldehydetransferase, EC 2.2.1.1
   TPP + D-Xylulose5-phosphate ⇌ Glyceraldehyde3-phosphate + 2-(1,2-Dihydroxyethyl)-TPP  (cytosol)
   Genes: CONCOCT_32__contig1515_590

24. D-Sedoheptulose-7-phosphate:thiamin diphosphate glycolaldehydetransferase, EC 2.2.1.1
   TPP + Sedoheptulose7-phosphate ⇌ ribose-5-phosphate + 2-(1,2-Dihydroxyethyl)-TPP  (cytosol)
   Genes: CONCOCT_32__contig1515_590

25. 3,4 Dihydroxy-2-butanone-4-phosphate synthase
   ribose-5-phosphate → H+ + Formate + 3-4-dihydroxy-2-butanone4-phosphate  (cytosol)

26. Anaerobic Cytosine desoxribonucleotide-triphosphate reductase
   H+ + Formate + CTP → CO2 + H2O + dCTP  (cytosol)

27. NAD kinase (dCTP), EC 2.7.1.23
   NAD + dCTP → H+ + NADP + dCDP  (cytosol)
   Genes: CONCOCT_32__contig1515_567

28. Anaerobic Guanine desoxribonucleotide-triphosphate reductase
   H+ + Formate + GTP → CO2 + H2O + dGTP  (cytosol)

29. NAD kinase (dGTP), EC 2.7.1.23
   NAD + dGTP → H+ + NADP + dGDP  (cytosol)
   Genes: CONCOCT_32__contig1515_567

30. D-Sedoheptulose-7-phosphate:thiamin diphosphate glycolaldehydetransferase, EC 2.2.1.1
   TPP + Sedoheptulose7-phosphate ⇌ 2-(1,2-Dihydroxyethyl)-TPP + alpha-D-Ribose 5-phosphate  (cytosol)
   Genes: CONCOCT_32__contig1515_590

31. 2C-methyl-D-erythritol 2,4 cyclodiphosphate dehydratase, EC 1.17.7.3
   H+ + NADH + 2-C-methyl-D-erythritol2-4-cyclodiphosphate → H2O + NAD + 1-Hydroxy-2-methyl-2-butenyl 4-diphosphate  (cytosol)
   Genes: CONCOCT_32__11897_69

32. pyruvate ferredoxin oxidoreductase, EC 1.2.7.1
   CO2 + H+ + Acetyl-CoA + 2 Reducedferredoxin ⇌ Pyruvate + CoA + 2 Oxidizedferredoxin  (cytosol)
   Genes: CONCOCT_32__contig1515_356

33. pyruvate:[dihydrolipoyllysine-residue acetyltransferase]-lipoyllysine 2-oxidoreductase (decarboxylating, acceptor-acetylating), EC 1.2.4.1
   Pyruvate + H+ + Lipoamide → CO2 + S-Acetyldihydrolipoamide  (cytosol)
   Genes: CONCOCT_32__contig91_114 and CONCOCT_32__contig91_115

34. rxn11174
   Pyruvate + L-Glutamate ⇌ D-Alanine + 2-Oxoglutarate  (cytosol)

35. 2-oxoglutarate synthase (rev), EC 1.2.7.3
   CO2 + H+ + Succinyl-CoA + 2 Reducedferredoxin ⇌ CoA + 2 Oxidizedferredoxin + 2-Oxoglutarate  (cytosol)

36. methylene tetrahydrofolate reductase (bifurcating)
   2 NAD + 2 Reducedferredoxin + 5-Methyltetrahydrofolate ⇌ 2 NADH + 5-10-Methylenetetrahydrofolate + 2 Oxidizedferredoxin  (cytosol)

37. TMDSf, EC 2.1.1.45
   5-10-Methylenetetrahydrofolate + dUMP + FMNH2 ⇌ H+ + FMN + Tetrahydrofolate + dTMP  (cytosol)
   Genes: CONCOCT_32__contig91_162

38. murein D,D-carboxypeptidase (murein5px4p) (periplasm), EC 3.4.16.4
   D-Alanine + two disacharide linked murein units, tetrapeptide corsslinked tetrapeptide (A2pm->D-ala) (middle of chain) → H2O + two disacharide linked murein units, pentapeptide crosslinked tetrapeptide (A2pm->D-ala) (middle of chain)  (cytosol)
   Genes: CONCOCT_32__11897_31 or CONCOCT_32__contig91_86

39. murein L,D-carboxypeptidase (murein5px4p) (periplasm), EC 3.4.17.13
   H2O + two disacharide linked murein units, pentapeptide crosslinked tetrapeptide (A2pm->D-ala) (middle of chain) ⇌ Ala-Ala + two disacharide linked murein units, tripeptide crosslinked tetrapeptide (A2pm->D-ala) (middle of chain)  (cytosol)

40. murein L,D-carboxypeptidase (murein5p5p) (periplasm), EC 3.4.17.13
   H2O + two linked disacharide pentapeptide murein units (uncrosslinked, middle of chain) ⇌ Ala-Ala + two linked disacharide pentapeptide and tripeptide murein units (uncrosslinked, middle of chain)  (cytosol)

41. murein D,D-carboxypeptidase (murein5p3p) (periplasm), EC 3.4.16.4
   H2O + two linked disacharide pentapeptide and tripeptide murein units (uncrosslinked, middle of chain) ⇌ D-Alanine + two linked disacharide tetrapeptide and tripeptide murein units (uncrosslinked, middle of chain)  (cytosol)
   Genes: CONCOCT_32__11897_31 or CONCOCT_32__contig91_86

42. murein D,D-carboxypeptidase (murein5px4px4p) (periplasm), EC 3.4.16.4
   D-Alanine + three disacharide linked murein units (tetrapeptide crosslinked tetrapeptide (A2pm->D-ala) & tetrapeptide corsslinked tetrapeptide (A2pm->D-ala)) (middle of chain) → H2O + three disacharide linked murein units (pentapeptide crosslinked tetrapeptide (A2pm->D-ala) tetrapeptide corsslinked tetrapeptide (A2pm->D-ala)) (middle of chain)  (cytosol)
   Genes: CONCOCT_32__11897_31 or CONCOCT_32__contig91_86

43. murein D,D-carboxypeptidase (murein5p5p) (periplasm), EC 3.4.16.4
   H2O + two linked disacharide pentapeptide murein units (uncrosslinked, middle of chain) ⇌ D-Alanine + two linked disacharide pentapeptide and tetrapeptide murein units (uncrosslinked, middle of chain)  (cytosol)
   Genes: CONCOCT_32__11897_31 or CONCOCT_32__contig91_86

44. murein D,D-carboxypeptidase (murein5p4p) (periplasm), EC 3.4.16.4
   H2O + two linked disacharide pentapeptide and tetrapeptide murein units (uncrosslinked, middle of chain) ⇌ D-Alanine + two linked disacharide tetrapeptide murein units (uncrosslinked, middle of chain)  (cytosol)
   Genes: CONCOCT_32__11897_31 or CONCOCT_32__contig91_86

45. murein L,D-carboxypeptidase (murein4p4p) (periplasm), EC 3.4.17.13
   H2O + two linked disacharide tetrapeptide murein units (uncrosslinked, middle of chain) ⇌ D-Alanine + two linked disacharide tetrapeptide and tripeptide murein units (uncrosslinked, middle of chain)  (cytosol)

46. murein L,D-carboxypeptidase (murein4p3p) (periplasm), EC 3.4.17.13
   H2O + two linked disacharide tetrapeptide and tripeptide murein units (uncrosslinked, middle of chain) ⇌ D-Alanine + two linked disacharide tripeptide murein units (uncrosslinked, middle of chain)  (cytosol)

47. D-alanine-poly(phosphoribitol) ligase, EC 6.1.1.13
   45 ATP + 45 D-Alanine + Prenol-45n teichoic acid → 90 H+ + 45 AMP + 45 PPi + Prenol-45n teichoic acid-alanine substituted  (cytosol)

48. stearoyl-lipoteichoic acid synthesis (n=24), unlinked, D-alanine substituted
   24 ATP + 24 D-Alanine + Stearoyllipoteichoic acid (n=24), linked, unsubstituted → 48 H+ + 24 AMP + 24 PPi + Stearoyllipoteichoic acid (n=24), linked, D-alanine substituted  (cytosol)

49. isoheptadecanoyl-lipoteichoic acid synthesis (n=24), unlinked, D-alanine substituted
   24 ATP + 24 D-Alanine + Isoheptadecanoyllipoteichoic acid (n=24), linked, unsubstituted → 48 H+ + 24 AMP + 24 PPi + Isoheptadecanoyllipoteichoic acid (n=24), linked, D-alanine substituted  (cytosol)

50. anteisoheptadecanoyl-lipoteichoic acid synthesis (n=24), unlinked, D-alanine substituted
   24 ATP + 24 D-Alanine + Anteisoheptadecanoyllipoteichoic acid (n=24), linked, unsubstituted → 48 H+ + 24 AMP + 24 PPi + Anteisoheptadecanoyllipoteichoic acid (n=24), linked, D-alanine substituted  (cytosol)

51. N-Acyl-D-glucosamine 2-epimerase, EC 5.1.3.8
   N-Acyl-D-glucosamine ⇌ N-Acyl-D-mannosamine  (cytosol)
   Genes: CONCOCT_32__contig1515_180

52. tRNA-guanine:queuine tRNA-ribosyltransferase, EC 2.4.2.29
   Base Q + tRNA guanine ⇌ H+ + Guanine + tRNA queuine  (cytosol)
   Genes: CONCOCT_32__contig1515_76

53. (S)-3-Methyl-2-oxopentanoate:[dihydrolipoyllysine-residue (2-methylpropanoyl)transferase] lipoyllysine 2-oxidoreductase (decarboxylating, acceptor-2-methylpropanoylating), EC 1.2.4.4, 1.2.4.3
   H+ + Lipoamide + 3MOP → CO2 + S-(2-Methylbutanoyl)-dihydrolipoamide-E  (cytosol)
   Genes: CONCOCT_32__contig91_114 and CONCOCT_32__contig91_115

54. ATP:deoxynucleoside-phosphate phosphotransferase, EC 2.7.4.25, 2.7.4.14, 2.7.4.13
   ATP + Deoxynucleoside phosphate ⇌ ADP + Deoxynucleoside diphosphate  (cytosol)
   Genes: CONCOCT_32__11897_162

55. (E)-4-hydroxy-3-methylbut-2-en-1-yl-diphosphate:protein-disulfide, EC 1.17.7.1, 1.17.4.3
   2-C-methyl-D-erythritol2-4-cyclodiphosphate + Protein dithiol → H2O + 1-Hydroxy-2-methyl-2-butenyl 4-diphosphate + Protein disulfide  (cytosol)
   Genes: CONCOCT_32__11897_69

56. Arbutin 6-phosphate glucohydrolase, EC 3.2.1.86
   H2O + Arbutin-6P → D-glucose-6-phosphate + Quinol  (cytosol)
   Genes: CONCOCT_32__contig1515_338

57. D-glucose-6-phosphate aldose-ketose-isomerase, EC 5.3.1.9
   D-glucose-6-phosphate ⇌ D-fructose-6-phosphate  (cytosol)
   Genes: CONCOCT_32__contig1515_718

58. diphosphate:D-fructose-6-phosphate 1-phosphotransferase, EC 2.7.1.90
   PPi + D-fructose-6-phosphate → H+ + Phosphate + D-fructose-1,6-bisphosphate  (cytosol)
   Genes: CONCOCT_32__11897_209

59. CTP:D-fructose-6-phosphate 1-phosphotransferase, EC 2.7.1.11
   CTP + D-fructose-6-phosphate → H+ + CDP + D-fructose-1,6-bisphosphate  (cytosol)
   Genes: CONCOCT_32__contig91_57

60. UTP:D-fructose-6-phosphate 1-phosphotransferase, EC 2.7.1.11
   UTP + D-fructose-6-phosphate → H+ + UDP + D-fructose-1,6-bisphosphate  (cytosol)
   Genes: CONCOCT_32__contig91_57

61. ITP:D-fructose-6-phosphate 1-phosphotransferase, EC 2.7.1.11
   ITP + D-fructose-6-phosphate → H+ + IDP + D-fructose-1,6-bisphosphate  (cytosol)
   Genes: CONCOCT_32__contig91_57

62. Glucosamine-6-phosphate deaminase
   H2O + D-Glucosamine1-phosphate ⇌ NH3 + D-fructose-6-phosphate  (cytosol)

63. 1,4-alpha-glucan branching enzyme (glycogen -> bglycogen), EC 2.4.1.18
   branching glycogen → Glycogen  (cytosol)

64. 1,4-alpha-glucan branching enzyme, EC 2.4.1.18
   Amylose ⇌ Glycogen  (cytosol)

65. murein L,D-carboxypeptidase (murein5px3p) (periplasm), EC 3.4.17.13
   H2O + two disacharide linked murein units, pentapeptide corsslinked tripeptide (A2pm->A2pm) (middle of chain) → Ala-Ala + two disacharide linked murein units, tripeptide crosslinked tripeptide (A2pm->A2pm) (middle of chain)  (cytosol)

66. dCMP deaminase (CMP), EC 3.5.4.12
   H+ + H2O + CMP → UMP + NH3  (cytosol)
   Genes: CONCOCT_32__11897_101

67. TECA4S
   H2O + 30 UDP-glucose + 30 UDP-N-acetyl-D-galactosamine ⇌ 30 H+ + 30 UMP + 30 UDP + tcam  (cytosol)

68. NAD kinase (GTP), EC 2.7.1.23
   NAD + GTP → H+ + NADP + GDP  (cytosol)
   Genes: CONCOCT_32__contig1515_567

69. NAD kinase (dATP), EC 2.7.1.23
   NAD + dATP → H+ + NADP + dADP  (cytosol)
   Genes: CONCOCT_32__contig1515_567

70. NAD kinase (dTTP), EC 2.7.1.23
   NAD + TTP → H+ + NADP + dTDP  (cytosol)
   Genes: CONCOCT_32__contig1515_567

71. glycogen phosphorylase, EC 2.4.1.1
   Phosphate + branching glycogen ⇌ Glucose-1-phosphate + glycogen(n-1)branch  (cytosol)
   Genes: CONCOCT_32__contig91_227

72. rxn90051_c0, EC 2.4.1.21
   H2O + 4 ATP + 4 Glucose-1-phosphate → 4 ADP + 4 PPi + glycogen(n-1)  (cytosol)
   Genes: CONCOCT_32__contig91_226

73. glycogen synthase (ADPGlc), EC 2.4.1.21
   ADPglucose + glycogen(n-1) → ADP + Glycogen  (cytosol)
   Genes: CONCOCT_32__contig91_226

74. Plastoquinol:oxidized-plastocyanin oxidoreductase, EC 7.1.1.6, 1.10.9.1
   Plastoquinol-1 + 2 Oxidized plastocyanin → 2 H+ + 2 Reduced plastocyanin + Plastoquinone-1  (cytosol)
   Genes: CONCOCT_32__contig1515_179

75. Plastoquinol:oxidized-plastocyanin oxidoreductase, EC 7.1.1.6, 1.10.9.1
   2 Oxidized plastocyanin + Plastoquinol-9 → 2 H+ + 2 Reduced plastocyanin + Plastoquinone A  (cytosol)
   Genes: CONCOCT_32__contig1515_179

76. Isopentenyl phosphate isomerase, EC 5.3.3.2
   Isopentenyl phosphate ⇌ DMAP  (cytosol)

77. 1-hydroxyphenazine synthase, EC 2.8.3.10
   H+ + NADH + O2 + phenazine-1-carboxylic acid ⇌ CO2 + H2O + NAD + 1-hydroxyphenazine  (cytosol)
   Genes: CONCOCT_32__11897_200 or CONCOCT_32__11897_201

78. CTP:D-fructose-6-phosphate 1-phosphotransferase, EC 2.7.1.11
   CTP + 6-O-phosphonato-beta-D-fructofuranose → H+ + CDP + 1,6-di-O-phosphonato-beta-D-fructofuranose  (cytosol)
   Genes: CONCOCT_32__contig91_57

79. UTP:D-fructose-6-phosphate 1-phosphotransferase, EC 2.7.1.11
   UTP + 6-O-phosphonato-beta-D-fructofuranose → H+ + UDP + 1,6-di-O-phosphonato-beta-D-fructofuranose  (cytosol)
   Genes: CONCOCT_32__contig91_57

80. ITP:D-fructose-6-phosphate 1-phosphotransferase, EC 2.7.1.11
   ITP + 6-O-phosphonato-beta-D-fructofuranose → H+ + IDP + 1,6-di-O-phosphonato-beta-D-fructofuranose  (cytosol)
   Genes: CONCOCT_32__contig91_57

81. D-glucose-6-phosphate:NADP+ 1-oxidoreductase, EC 1.1.1.49
   NADP + 6-O-phosphonato-alpha-D-glucopyranose ⇌ H+ + NADPH + 6-phospho-D-glucono-1-5-lactone  (cytosol)
   Genes: CONCOCT_32__7153_8

82. 6-phospho-beta-D-glucosyl-(1->4)-D-glucose 6-phosphoglucohydrolase, EC 3.2.1.86
   H2O + cellobiose 6-phoshate → beta-D-Glucose 6-phosphate + beta-D-Glucose  (cytosol)
   Genes: CONCOCT_32__contig1515_338

83. Cysteine hydrogen-sulfide-lyase (adding HCN), EC 4.4.1.9
   HCN + D-Cysteine → H+ + H2S + L-3-Cyanoalanine  (cytosol)
   Genes: CONCOCT_32__contig1515_367

84. beta-D-Galactosyl-1,4-beta-D-glucosylceramide N-acetylhexosaminohydrolase, EC 3.2.1.52, 3.2.1.29, 3.2.1.30
   H2O + GA2 → LacCer + N-Acetyl-beta-D-galactosamine  (cytosol)
   Genes: CONCOCT_32__contig1515_278 or CONCOCT_32__contig1515_284

85. Trihexosylceramide N-acetylhexosaminohydrolase, EC 3.2.1.52, 3.2.1.29, 3.2.1.30
   H2O + Globoside → Trihexosylceramide + N-Acetyl-beta-D-galactosamine  (cytosol)
   Genes: CONCOCT_32__contig1515_278 or CONCOCT_32__contig1515_284

86. R06185, EC 2.4.1.1
   Phosphate + Dextrin → Glucose-1-phosphate + Amylose  (cytosol)
   Genes: CONCOCT_32__contig91_227

87. 2-dehydro-L-idonate:NADP+ 5-oxidoreductase, EC 1.1.1.274
   NADP + 2-Dehydro-D-galactonate ⇌ H+ + NADPH + 2,5-diketo-D-gluconate  (cytosol)
   Genes: CONCOCT_32__contig91_39

88. 2-dehydro-L-idonate:NADP+ 5-oxidoreductase, EC 1.1.1.274
   H+ + NADPH + 2,5-diketo-D-gluconate ⇌ NADP + 2-Dehydro-L-gulonate  (cytosol)
   Genes: CONCOCT_32__contig91_39

89. trans,trans,cis-geranylgeranyl-diphosphate:isopentenyl-diphosphate, EC 2.5.1.31
   H+ + Isopentenyldiphosphate + trans,trans,cis-Geranylgeranyl diphosphate → PPi + ditrans,dicis-Pentaprenyl diphosphate  (cytosol)
   Genes: CONCOCT_32__contig1515_691

90. ditrans,dicis-pentaprenyl-diphosphate:isopentenyl-diphosphate, EC 2.5.1.31
   Isopentenyldiphosphate + ditrans,dicis-Pentaprenyl diphosphate → H+ + PPi + ditrans,tricis-Hexaprenyl diphosphate  (cytosol)
   Genes: CONCOCT_32__contig1515_691

91. ditrans,tricis-hexaprenyl-diphosphate:isopentenyl-diphosphate, EC 2.5.1.31
   Isopentenyldiphosphate + ditrans,tricis-Hexaprenyl diphosphate → H+ + PPi + ditrans,tetracis-Heptaprenyl diphosphate  (cytosol)
   Genes: CONCOCT_32__contig1515_691

92. ditrans,tetracis-heptaprenyl-diphosphate:isopentenyl-diphosphate, EC 2.5.1.31
   Isopentenyldiphosphate + ditrans,tetracis-Heptaprenyl diphosphate → H+ + PPi + ditrans,pentacis-Octaprenyl diphosphate  (cytosol)
   Genes: CONCOCT_32__contig1515_691

93. ditrans,pentacis-octaprenyl-diphosphate:isopentenyl-diphosphate, EC 2.5.1.31
   Isopentenyldiphosphate + ditrans,pentacis-Octaprenyl diphosphate → H+ + PPi + ditrans,hexacis-Nonaprenyl diphosphate  (cytosol)
   Genes: CONCOCT_32__contig1515_691

94. ditrans,hexacis-nonaprenyl-diphosphate:isopentenyl-diphosphate, EC 2.5.1.31
   Isopentenyldiphosphate + ditrans,hexacis-Nonaprenyl diphosphate → 3 H+ + PPi + all trans Decaprenyl diphosphate  (cytosol)
   Genes: CONCOCT_32__contig1515_691

95. Di-trans-poly-cis-decaprenylcistransferase, EC 2.5.1.31
   Isopentenyldiphosphate + all trans Decaprenyl diphosphate → H+ + PPi + Bactoprenyl diphosphate  (cytosol)
   Genes: CONCOCT_32__contig1515_691

96. plastoquinol-plastocyanin reductase, EC 7.1.1.6, 1.10.9.1
   2 Oxidized-Plastocyanins + plastoquinol A → 4 H+ + Plastoquinone A + 2 Plastocyanin-Reduced  (cytosol)
   Genes: CONCOCT_32__contig1515_179

97. LDH-Etf complex (electron bifurcating), EC 1.3.1.110
   2 NAD + 2 Reducedferredoxin + L-Lactate → Pyruvate + 2 NADH + 2 Oxidizedferredoxin  (cytosol)
   Genes: CONCOCT_32__contig1515_271 and CONCOCT_32__contig1515_272 and CONCOCT_32__contig1515_273

98. LDH-Etf complex (electron bifurcating), EC 1.3.1.110
   2 NAD + D-Lactate + 2 Reducedferredoxin → Pyruvate + 2 NADH + 2 Oxidizedferredoxin  (cytosol)
   Genes: CONCOCT_32__contig1515_271 and CONCOCT_32__contig1515_272 and CONCOCT_32__contig1515_273

99. 3-dehydro-bile acid Δ4,6-reductase, EC 1.3.1.114
   H+ + NADH + 3-oxochol-4-en-24-oate-c0 → NAD + 3-Oxo-5beta-cholanate  (cytosol)
   Genes: CONCOCT_32__contig1515_657

100. (S)-dihydroorotate:NADP+ oxidoreductase, EC 1.3.1.15
   NADP + S-Dihydroorotate ⇌ H+ + NADPH + Orotate  (cytosol)

101. L-aspartate:NAD+ oxidoreductase (deaminating), EC 1.4.1.21
   H2O + NAD + L-Aspartate ⇌ H+ + NADH + NH3 + Oxaloacetate  (cytosol)

102. protoporphyrinogen oxidase (anaerobic), EC 1.3.3.4
   3 Fumarate + ProtoporphyrinogenIX → Protoporphyrin + 3 Succinate  (cytosol)

103. phosphopantothenate-cysteine ligase
   CTP + L-Cysteine + 4-phosphopantothenate → H+ + Phosphate + CDP + (R)-4'-Phosphopantothenoyl-L-cysteine  (cytosol)

104. phosphoribosylaminoimidazole carboxylase (ATP-dependent)
   CO2 + H2O + ATP + AIR → 2 H+ + ADP + Phosphate + 5'-Phosphoribosyl-4-carboxy-5-aminoimidazole  (cytosol)

105. CDP-glycerol:poly(glycerophosphate) glycerophosphotransferase, EC 2.7.8.12
   45 CDPglycerol + N-Acetyl-beta-D-mannosaminyl-1,4-N-acetyl-D- glucosaminyldiphosphoundecaprenol ⇌ 45 H+ + 45 CMP + Prenol-45n teichoic acid  (cytosol)

106. Poly(glycerol-phosphate) alpha-glucosyltransferase, EC 2.4.1.52
   45 UDP-glucose + Prenol-45n teichoic acid ⇌ 45 UDP + Prenol-45n teichoic acid-glucose substituted  (cytosol)

107. stearoyl-1-acylglycerol-3-phosphate O-acyltransferase, EC 2.3.1.51
   H+ + strcoa + 1-octadecanoyl-sn-glycerol 3-phosphate → CoA + 1,2-dioctadecanoyl-sn-glycerol 3-phosphate  (cytosol)

108. CDP-diacylglycerol synthetase (n-C18:0), EC 2.7.7.41
   CTP + 1,2-dioctadecanoyl-sn-glycerol 3-phosphate → H+ + PPi + CDP-1,2-dioctadecanoylglycerol  (cytosol)

109. Phosphatidylglycerol synthase (n-C18:0), EC 2.7.8.5
   Glycerol-3-phosphate + CDP-1,2-dioctadecanoylglycerol → CMP + Phosphatidylglycerophosphate dioctadecanoyl  (cytosol)

110. phosphatidylglycerol phosphate phosphatase (n-C18:0), EC 3.1.3.27
   H2O + Phosphatidylglycerophosphate dioctadecanoyl → H+ + Phosphate + Phosphatidylglycerol dioctadecanoyl  (cytosol)

111. stearoyl-cardiolipin synthase
   2 Phosphatidylglycerol dioctadecanoyl ⇌ Glycerol + Stearoylcardiolipin (B. subtilis)  (cytosol)

112. isoheptadecanoyl-cardiolipin synthase
   2 Diisoheptadecanoylphosphatidylglycerol ⇌ Glycerol + Isoheptadecanoylcardiolipin (B. subtilis)  (cytosol)

113. anteisoheptadecanoyl-cardiolipin synthase
   2 Dianteisoheptadecanoylphosphatidylglycerol ⇌ Glycerol + Anteisoheptadecanoylcardiolipin (B. subtilis)  (cytosol)

114. Phosphatidylserine syntase (n-C18:0), EC 2.7.8.8
   L-Serine + CDP-1,2-dioctadecanoylglycerol → 2 H+ + CMP + phosphatidylserine dioctadecanoyl  (cytosol)

115. Phosphatidylserine decarboxylase (n-C18:0), EC 4.1.1.65
   2 H+ + phosphatidylserine dioctadecanoyl → CO2 + phosphatidylethanolamine dioctadecanoyl  (cytosol)

116. Phosphatidate phosphatase (n-C18:0), EC 3.1.3.4
   H2O + 1,2-dioctadecanoyl-sn-glycerol 3-phosphate → H+ + Phosphate + 1,2-Diacyl-sn-glycerol dioctadecanoyl  (cytosol)

117. stearoyl-UDP-glucosyltransferase (monoglucosyl)
   UDP-glucose + 1,2-Diacyl-sn-glycerol dioctadecanoyl ⇌ UDP + Monoglucosyl-1,2 distearoylglycerol  (cytosol)

118. stearoyl-UDP-glucosyltransferase (diglucosyl)
   UDP-glucose + Monoglucosyl-1,2 distearoylglycerol ⇌ UDP + Diglucosyl-1,2 distearoylglycerol  (cytosol)

119. stearoyl-lipoteichoic acid synthesis (n=24), linked, unsubstituted, EC 2.7.8.12
   24 CDPglycerol + Diglucosyl-1,2 distearoylglycerol ⇌ 24 H+ + 24 CMP + Stearoyllipoteichoic acid (n=24), linked, unsubstituted  (cytosol)

120. stearoyl-lipoteichoic acid synthesis (n=24), linked, glucose substituted, EC 2.4.1.52
   24 UDP-glucose + Stearoyllipoteichoic acid (n=24), linked, unsubstituted ⇌ 24 UDP + Stearoyllipoteichoic acid (n=24), linked, glucose substituted  (cytosol)

121. stearoyl-lipoteichoic acid synthesis (n=24), linked, N-acetylglucosamine substituted, EC 2.7.8.-
   24 UDP-N-acetylglucosamine + Stearoyllipoteichoic acid (n=24), linked, unsubstituted ⇌ 24 UDP + Stearoyllipoteichoic acid (n=24), linked, N-acetyl-D-glucosamine  (cytosol)

122. rxn11035
   H+ + FAD + 2-Methylbutyryl-CoA ⇌ FADH2 + tigyl-CoA  (cytosol)

123. rxn11185
   H2O + tigyl-CoA ⇌ 2-methyl-3-hydroxy-butyryl-CoA  (cytosol)

124. acetyl-CoA carboxylase carboxyl transferase subunit alpha
   CO2 + H2O + ATP + Acetyl-CoA → 2 H+ + ADP + Phosphate + Malonyl-CoA  (cytosol)

125. b-ketoacyl synthetase (Iso-C17:0)
   17 H+ + 12 NADPH + Isovaleryl-CoA + 6 Malonyl-CoA → 6 CO2 + 5 H2O + 12 NADP + 7 CoA + fa11  (cytosol)

126. FACOAL170(ISO), EC 6.2.1.3
   ATP + CoA + fa11 → AMP + PPi + fa11coa  (cytosol)

127. isoheptadecanoyl-glycerol-3-phosphate O-acyltransferase, EC 2.3.1.15
   Glycerol-3-phosphate + fa11coa → CoA + 1-isoheptadecanoyl-sn-glycerol 3-phosphate  (cytosol)

128. isoheptadecanoyl-1-acylglycerol-3-phosphate O-acyltransferase, EC 2.3.1.51
   fa11coa + 1-isoheptadecanoyl-sn-glycerol 3-phosphate → H+ + CoA + 1,2-diisoheptadecanoyl-sn-glycerol 3-phosphate  (cytosol)

129. isoheptadecanoyl-phosphatidate cytidylyltransferase, EC 2.7.7.41
   CTP + 1,2-diisoheptadecanoyl-sn-glycerol 3-phosphate ⇌ H+ + PPi + CDP-1,2-diisoheptadecanoylglycerol  (cytosol)

130. isoheptadecanoyl-CDPdiacylglycerol-serine O-phosphatidyltransferase, EC 2.7.8.8
   L-Serine + CDP-1,2-diisoheptadecanoylglycerol → 2 H+ + CMP + Diisoheptadecanoylphosphatidylserine  (cytosol)

131. isoheptadecanoyl-phosphatidylserine decarboxylase, EC 4.1.1.65
   2 H+ + Diisoheptadecanoylphosphatidylserine ⇌ CO2 + Diisoheptadecanoylphosphatidylethanolamine  (cytosol)

132. isoheptadecanoyl-CDPdiacylglycerol:sn-glycerol-3-phosphate 3-phosphatidyltransferase, EC 2.7.8.5
   Glycerol-3-phosphate + CDP-1,2-diisoheptadecanoylglycerol ⇌ CMP + Diisoheptadecanoylphosphatidylglycerophosphate  (cytosol)

133. isoheptadecanoyl-Phosphatidylglycerophosphate phosphohydrolase, EC 3.1.3.27
   H2O + Diisoheptadecanoylphosphatidylglycerophosphate → H+ + Phosphate + Diisoheptadecanoylphosphatidylglycerol  (cytosol)

134. isoheptadecanoyl-phosphatidic acid phosphatase, EC 3.1.3.4
   H2O + 1,2-diisoheptadecanoyl-sn-glycerol 3-phosphate → H+ + Phosphate + 1,2-Diisoheptadecanoyl-sn-glycerol  (cytosol)

135. isoheptadecanoyl-UDP-glucosyltransferase (monoglucosyl)
   UDP-glucose + 1,2-Diisoheptadecanoyl-sn-glycerol ⇌ UDP + Monoglucosyl-1,2 diisoheptadecanoylglycerol  (cytosol)

136. isoheptadecanoyl-UDP-glucosyltransferase (diglucosyl)
   UDP-glucose + Monoglucosyl-1,2 diisoheptadecanoylglycerol ⇌ UDP + Diglucosyl-1,2 diisoheptadecanoylglycerol  (cytosol)

137. isoheptadecanoyl-lipoteichoic acid synthesis (n=24), linked, unsubstituted, EC 2.7.8.12
   24 CDPglycerol + Diglucosyl-1,2 diisoheptadecanoylglycerol ⇌ 24 H+ + 24 CMP + Isoheptadecanoyllipoteichoic acid (n=24), linked, unsubstituted  (cytosol)

138. isoheptadecanoyl-lipoteichoic acid synthesis (n=24), linked, glucose substituted, EC 2.4.1.52
   24 UDP-glucose + Isoheptadecanoyllipoteichoic acid (n=24), linked, unsubstituted ⇌ 24 UDP + Isoheptadecanoyllipoteichoic acid (n=24), linked, glucose substituted  (cytosol)

139. isoheptadecanoyl-lipoteichoic acid synthesis (n=24), linked, N-acetylglucosamine substituted, EC 2.7.8.-
   24 UDP-N-acetylglucosamine + Isoheptadecanoyllipoteichoic acid (n=24), linked, unsubstituted ⇌ 24 UDP + Isoheptadecanoyllipoteichoic acid (n=24), linked, N-acetyl-D-glucosamine  (cytosol)

140. b-ketoacyl synthetase (Anteiso-C17:0)
   17 H+ + 12 NADPH + 2-Methylbutyryl-CoA + 6 Malonyl-CoA → 6 CO2 + 5 H2O + 12 NADP + 7 CoA + fa12  (cytosol)

141. FACOAL170(anteiso), EC 6.2.1.3
   ATP + CoA + fa12 → AMP + PPi + fa12coa  (cytosol)

142. anteisoheptadecanoyl-glycerol-3-phosphate O-acyltransferase, EC 2.3.1.15
   Glycerol-3-phosphate + fa12coa → CoA + 1-anteisoheptadecanoyl-sn-glycerol 3-phosphate  (cytosol)

143. anteisoheptadecanoyl-1-acylglycerol-3-phosphate O-acyltransferase, EC 2.3.1.51
   fa12coa + 1-anteisoheptadecanoyl-sn-glycerol 3-phosphate → H+ + CoA + 1,2-dianteisoheptadecanoyl-sn-glycerol 3-phosphate  (cytosol)

144. anteisoheptadecanoyl-phosphatidate cytidylyltransferase, EC 2.7.7.41
   CTP + 1,2-dianteisoheptadecanoyl-sn-glycerol 3-phosphate ⇌ H+ + PPi + CDP-1,2-dianteisoheptadecanoylglycerol  (cytosol)

145. anteisoheptadecanoyl-CDPdiacylglycerol-serine O-phosphatidyltransferase, EC 2.7.8.8
   L-Serine + CDP-1,2-dianteisoheptadecanoylglycerol → 2 H+ + CMP + Dianteisoheptadecanoylphosphatidylserine  (cytosol)

146. anteisoheptadecanoyl-phosphatidylserine decarboxylase, EC 4.1.1.65
   2 H+ + Dianteisoheptadecanoylphosphatidylserine ⇌ CO2 + Dianteisoheptadecanoylphosphatidylethanolamine  (cytosol)

147. anteisoheptadecanoyl-CDPdiacylglycerol:sn-glycerol-3-phosphate 3-phosphatidyltransferase, EC 2.7.8.5
   Glycerol-3-phosphate + CDP-1,2-dianteisoheptadecanoylglycerol ⇌ CMP + Dianteisoheptadecanoylphosphatidylglycerophosphate  (cytosol)

148. anteisoheptadecanoyl-Phosphatidylglycerophosphate phosphohydrolase, EC 3.1.3.27
   H2O + Dianteisoheptadecanoylphosphatidylglycerophosphate → H+ + Phosphate + Dianteisoheptadecanoylphosphatidylglycerol  (cytosol)

149. anteisoheptadecanoyl-phosphatidic acid phosphatase, EC 3.1.3.4
   H2O + 1,2-dianteisoheptadecanoyl-sn-glycerol 3-phosphate → H+ + Phosphate + 1,2-Dianteisoheptadecanoyl-sn-glycerol  (cytosol)

150. anteisoheptadecanoyl-UDP-glucosyltransferase (monoglucosyl)
   UDP-glucose + 1,2-Dianteisoheptadecanoyl-sn-glycerol ⇌ UDP + Monoglucosyl-1,2 dianteisoheptadecanoylglycerol  (cytosol)

151. anteisoheptadecanoyl-UDP-glucosyltransferase (diglucosyl)
   UDP-glucose + Monoglucosyl-1,2 dianteisoheptadecanoylglycerol ⇌ UDP + Diglucosyl-1,2 dianteisoheptadecanoylglycerol  (cytosol)

152. anteisoheptadecanoyl-lipoteichoic acid synthesis (n=24), linked, unsubstituted, EC 2.7.8.12
   24 CDPglycerol + Diglucosyl-1,2 dianteisoheptadecanoylglycerol ⇌ 24 H+ + 24 CMP + Anteisoheptadecanoyllipoteichoic acid (n=24), linked, unsubstituted  (cytosol)

153. anteisoheptadecanoyl-lipoteichoic acid synthesis (n=24), linked, glucose substituted, EC 2.4.1.52
   24 UDP-glucose + Anteisoheptadecanoyllipoteichoic acid (n=24), linked, unsubstituted ⇌ 24 UDP + Anteisoheptadecanoyllipoteichoic acid (n=24), linked, glucose substituted  (cytosol)

154. anteisoheptadecanoyl-lipoteichoic acid synthesis (n=24), linked, N-acetylglucosamine substituted, EC 2.7.8.-
   24 UDP-N-acetylglucosamine + Anteisoheptadecanoyllipoteichoic acid (n=24), linked, unsubstituted ⇌ 24 UDP + Anteisoheptadecanoyllipoteichoic acid (n=24), linked, N-acetyl-D-glucosamine  (cytosol)

155. b-ketoacyl synthetase (octadecanoate)
   23 H+ + 16 NADPH + Acetyl-CoA + 8 Malonyl-CoA → 8 CO2 + 7 H2O + 16 NADP + 9 CoA + ocdca  (cytosol)

156. Dihydroneopterin aldolase
   Dihydroneopterin ⇌ Glycolaldehyde + 2-amino-6-(hydroxymethyl)-7,8-dihydropteridin-4-ol  (cytosol)

157. Dihydropteroate synthase
   ABEE + 2-amino-6-(hydroxymethyl)-7,8-dihydropteridin-4-ol ⇌ H2O + Dihydropteroate  (cytosol)

158. 3-isopropylmalate dehydrogenase
   NAD + 2-Isopropylmalate ⇌ CO2 + NADH + 4MOP  (cytosol)

159. 4-methyl-2-oxopentanoate:[dihydrolipoyllysine-residue (2-methylpropanoyl)transferase] lipoyllysine 2-oxidoreductase (decarboxylating, acceptor-2-methylpropanoylating), EC 1.2.4.4, 1.2.4.3
   H+ + 4MOP + Lipoamide → CO2 + S-(3-Methylbutanoyl)-dihydrolipoamide-E  (cytosol)
   Genes: CONCOCT_32__contig91_114 and CONCOCT_32__contig91_115

160. sirohydrochlorin dehydrogenase
   NADP + Precorrin 2 ⇌ 2 H+ + NADPH + Sirohydrochlorin  (cytosol)

161. sirohydrochlorin ferrochelatase
   Fe2+ + Sirohydrochlorin ⇌ 2 H+ + Siroheme  (cytosol)

162. electron bifurcating hydrogenase (NAD, ferredoxin), EC 1.12.1.4
   3 H+ + NADH + 2 Reducedferredoxin → NAD + 2 Oxidizedferredoxin + 2 H2  (cytosol)

163. S-methyl-5-thioribose-1-phosphate isomerase
   5-Deoxyribose-1-phosphate ⇌ 5-deoxy-D-ribulose-1-phosphate-c0  (cytosol)

164. 5-deoxyribulose-1-phosphate aldolase
   5-deoxy-D-ribulose-1-phosphate-c0 ⇌ Acetaldehyde + Glycerone-phosphate  (cytosol)

165. L-aspartate oxidase
   FAD + L-Aspartate + Glycerone-phosphate → 2 H2O + Phosphate + Quinolinate + FADH2  (cytosol)

166. maltodextrin glucosidase, EC 3.2.1.20
   3 H2O + Maltodextrin → 4 D-Glucose  (cytosol)

167. Polyphosphate-glucokinase-reversible
   D-Glucose + Triphosphate → H+ + PPi + D-glucose-6-phosphate  (cytosol)